One subsystem of (bigg2-saur)-(iSB619).seqplus (SystemsBioinformatics/metadraft), a genome-scale metabolic model of an organism or community that the file does not name: 10 reactions and 9 genes.

- H2O + Glycerophosphoglycerol => Glycerol 3-phosphate + H+ + Glycerol in the cytosol. Glycerophosphodiester phosphodiesterase (Glycerophosphoglycerol) (EC 3.1.4.46), encoded by SA_RS05490 or SA_RS04665 or SA_RS00325 or SA_RS08690 or SA_RS01285.
- Glycerol 3-phosphate + Menaquinone 8 => Menaquinol 8 + Dihydroxyacetone phosphate in the cytosol. Glycerol-3-phosphate dehydrogenase (menaquinone-8), encoded by SA_RS06450.
- H2O + Dihydroxyacetone phosphate => Phosphate + Dihydroxyacetone in the cytosol. Alkaline phosphatase (EC 3.1.3, 3.1.3.1, 3.1.3.2), encoded by SA_RS13880.
- Glycerol 3-phosphate + 2-Demethylmenaquinone 8 => 2-Demethylmenaquinol 8 + Dihydroxyacetone phosphate in the cytosol. Glycerol-3-phosphate dehydrogenase (demethylmenaquinone-8) (EC 1.1.99.5), encoded by SA_RS06450.
- Glycerol 3-phosphate + CTP + H+ => Diphosphate + CDPglycerol in the cytosol. Glycerol-3-phosphate cytidylyltransferase (EC 2.7.7.39), encoded by SA_RS03430.
- Glycerol + ATP => Glycerol 3-phosphate + H+ + ADP in the cytosol. Glycerol kinase (EC 2.7.1.30), encoded by SA_RS06445.
- H2O + Sn-Glycero-3-phospho-1-inositol => Glycerol 3-phosphate + Myo-Inositol + H+ in the cytosol. Glycerophosphodiester phosphodiesterase (Glycerophosphoinositol) (EC 3.1.4.44), encoded by SA_RS05490 or SA_RS04665 or SA_RS00325 or SA_RS08690 or SA_RS01285.
- H2O + Glycerophosphoserine => Glycerol 3-phosphate + L-Serine + H+ in the cytosol. Glycerophosphodiester phosphodiesterase (Glycerophosphoserine) (EC 3.1.4.46), encoded by SA_RS05490 or SA_RS04665 or SA_RS00325 or SA_RS08690 or SA_RS01285.
- H2O + Sn-Glycero-3-phosphoethanolamine => Ethanolamine + H+ + Glycerol 3-phosphate in the cytosol. Glycerophosphodiester phosphodiesterase (Glycerophosphoethanolamine) (EC 3.1.4.2, 3.1.4.46), encoded by SA_RS05490 or SA_RS04665 or SA_RS00325 or SA_RS08690 or SA_RS01285.
- H2O + Sn-Glycero-3-phosphocholine => Glycerol 3-phosphate + Choline + H+ in the cytosol. Glycerophosphodiester phosphodiesterase (Glycerophosphocholine) (EC 3.1.4.2, 3.1.4.46), encoded by SA_RS05490 or SA_RS04665 or SA_RS00325 or SA_RS08690 or SA_RS01285.

Subsystem: Glycerolipid Metabolism